Valine, leucine and isoleucine degradation - Bacillus sp. 275
KEGG pathway bazs00280
Organism: Bacillus sp. 275 (Prokaryotes > Bacteria > Bacilli > Bacillus)
Genes are placed on KEGG's reference pathway by orthology. The organism may not use every step.
Class: Metabolism > Amino acid metabolism

[Leucine degradation, leucine => acetoacetate + acetyl-CoA (module M00036, partly present)]
1. L-Leucine <=> 4-Methyl-2-oxopentanoate. L-Leucine + 2-Oxoglutarate <=> 4-Methyl-2-oxopentanoate + L-Glutamate (R01090, EC 2.6.1.42). Catalysed by branched-chain amino acid aminotransferase: BZ167_08355, BZ167_10960.
2. 4-Methyl-2-oxopentanoate + Enzyme N6-(lipoyl)lysine => [Dihydrolipoyllysine-residue (2-methylpropanoyl)transferase] S-(3-methylbutanoyl)dihydrolipoyllysine. 4-Methyl-2-oxopentanoate + Thiamin diphosphate <=> 3-Methyl-1-hydroxybutyl-ThPP + CO2 (R07601, EC 1.2.4.4). Catalysed by 2-oxoisovalerate dehydrogenase E1 component subunit alpha: BZ167_17935; 2-oxoisovalerate dehydrogenase E1 component subunit beta: BZ167_17940. Then: 3-Methyl-1-hydroxybutyl-ThPP + Enzyme N6-(lipoyl)lysine <=> [Dihydrolipoyllysine-residue (2-methylpropanoyl)transferase] S-(3-methylbutanoyl)dihydrolipoyllysine + Thiamin diphosphate (R07602, EC 1.2.4.4). Catalysed by 2-oxoisovalerate dehydrogenase E1 component subunit alpha: BZ167_17935; 2-oxoisovalerate dehydrogenase E1 component subunit beta: BZ167_17940.
3. [Dihydrolipoyllysine-residue (2-methylpropanoyl)transferase] S-(3-methylbutanoyl)dihydrolipoyllysine => 3-Methylbutanoyl-CoA + Enzyme N6-(dihydrolipoyl)lysine. 3-Methylbutanoyl-CoA + Enzyme N6-(dihydrolipoyl)lysine <=> CoA + [Dihydrolipoyllysine-residue (2-methylpropanoyl)transferase] S-(3-methylbutanoyl)dihydrolipoyllysine (R04097, EC 2.3.1.168). Catalysed by 2-oxoisovalerate dehydrogenase E2 component (dihydrolipoyl transacylase): BZ167_17945.
4. Enzyme N6-(dihydrolipoyl)lysine => Enzyme N6-(lipoyl)lysine. Enzyme N6-(dihydrolipoyl)lysine + NAD+ <=> Enzyme N6-(lipoyl)lysine + NADH + H+ (R07618, EC 1.8.1.4). Catalysed by dihydrolipoyl dehydrogenase: BZ167_02110, BZ167_05520, BZ167_17930.
5. From the product of step 3: 3-Methylbutanoyl-CoA => 3-Methylcrotonyl-CoA. Reaction R04095. No gene is listed for this step.
6. 3-Methylcrotonyl-CoA => 3-Methylglutaconyl-CoA. Reaction R04138. No gene is listed for this step.
7. 3-Methylglutaconyl-CoA <=> (S)-3-Hydroxy-3-methylglutaryl-CoA. Reaction R02085. No gene is listed for this step.
8. (S)-3-Hydroxy-3-methylglutaryl-CoA => Acetoacetate. (S)-3-Hydroxy-3-methylglutaryl-CoA <=> Acetyl-CoA + Acetoacetate (R01360, EC 4.1.3.4). Catalysed by hydroxymethylglutaryl-CoA lyase: BZ167_00050.

[Further reactions]
Propanoyl-CoA => (S)-Methylmalonyl-CoA. ATP + Propanoyl-CoA + HCO3- <=> ADP + Orthophosphate + (S)-Methylmalonyl-CoA (R01859, EC 6.4.1.3). Catalysed by propionyl-CoA carboxylase beta subunit: BZ167_17990.
(S)-Methylmalonyl-CoA <=> (R)-Methylmalonyl-CoA. (R)-Methylmalonyl-CoA <=> (S)-Methylmalonyl-CoA (R02765, EC 5.1.99.1). Catalysed by methylmalonyl-CoA/ethylmalonyl-CoA epimerase: BZ167_17985.
L-Leucine <=> 4-Methyl-2-oxopentanoate. L-Leucine + H2O + NAD+ <=> 4-Methyl-2-oxopentanoate + Ammonia + NADH + H+ (R01088, EC 1.4.1.9). Catalysed by leucine dehydrogenase: BZ167_17920.
3-Methyl-2-oxobutanoic acid + Thiamin diphosphate => 2-Methyl-1-hydroxypropyl-ThPP. 3-Methyl-2-oxobutanoic acid + Thiamin diphosphate <=> 2-Methyl-1-hydroxypropyl-ThPP + CO2 (R07599, EC 1.2.4.4). Catalysed by 2-oxoisovalerate dehydrogenase E1 component subunit alpha: BZ167_17935; 2-oxoisovalerate dehydrogenase E1 component subunit beta: BZ167_17940.
2-Methyl-1-hydroxypropyl-ThPP + Enzyme N6-(lipoyl)lysine <=> [Dihydrolipoyllysine-residue (2-methylpropanoyl)transferase] S-(2-methylpropanoyl)dihydrolipoyllysine + Thiamin diphosphate (R07600, EC 1.2.4.4). Catalysed by 2-oxoisovalerate dehydrogenase E1 component subunit alpha: BZ167_17935; 2-oxoisovalerate dehydrogenase E1 component subunit beta: BZ167_17940.
(S)-3-Methyl-2-oxopentanoic acid + Thiamin diphosphate => 2-Methyl-1-hydroxybutyl-ThPP. (S)-3-Methyl-2-oxopentanoic acid + Thiamin diphosphate <=> 2-Methyl-1-hydroxybutyl-ThPP + CO2 (R07603, EC 1.2.4.4). Catalysed by 2-oxoisovalerate dehydrogenase E1 component subunit alpha: BZ167_17935; 2-oxoisovalerate dehydrogenase E1 component subunit beta: BZ167_17940.
Enzyme N6-(lipoyl)lysine + 2-Methyl-1-hydroxybutyl-ThPP => [Dihydrolipoyllysine-residue (2-methylpropanoyl)transferase] S-(2-methylbutanoyl)dihydrolipoyllysine + Thiamin diphosphate. 2-Methyl-1-hydroxybutyl-ThPP + Enzyme N6-(lipoyl)lysine <=> [Dihydrolipoyllysine-residue (2-methylpropanoyl)transferase] S-(2-methylbutanoyl)dihydrolipoyllysine + Thiamin diphosphate (R07604, EC 1.2.4.4). Catalysed by 2-oxoisovalerate dehydrogenase E1 component subunit alpha: BZ167_17935; 2-oxoisovalerate dehydrogenase E1 component subunit beta: BZ167_17940.
[Dihydrolipoyllysine-residue (2-methylpropanoyl)transferase] S-(2-methylbutanoyl)dihydrolipoyllysine => (S)-2-Methylbutanoyl-CoA + Enzyme N6-(dihydrolipoyl)lysine. (S)-2-Methylbutanoyl-CoA + Enzyme N6-(dihydrolipoyl)lysine <=> CoA + [Dihydrolipoyllysine-residue (2-methylpropanoyl)transferase] S-(2-methylbutanoyl)dihydrolipoyllysine (R03174, EC 2.3.1.168). Catalysed by 2-oxoisovalerate dehydrogenase E2 component (dihydrolipoyl transacylase): BZ167_17945.
2-Methylacetoacetyl-CoA => Propanoyl-CoA + Acetyl-CoA. Propanoyl-CoA + Acetyl-CoA <=> CoA + 2-Methylacetoacetyl-CoA (R00927, EC 2.3.1.16). Catalysed by acetyl-CoA acyltransferase: BZ167_13945.
Acetyl-CoA <=> Acetoacetyl-CoA. 2 Acetyl-CoA <=> CoA + Acetoacetyl-CoA (R00238, EC 2.3.1.16, 2.3.1.9). Catalysed by acetyl-CoA C-acetyltransferase: BZ167_04330, BZ167_17875; acetyl-CoA acyltransferase: BZ167_13945.
[Dihydrolipoyllysine-residue (2-methylpropanoyl)transferase] S-(2-methylpropanoyl)dihydrolipoyllysine => 2-Methylpropanoyl-CoA + Enzyme N6-(dihydrolipoyl)lysine. 2-Methylpropanoyl-CoA + Enzyme N6-(dihydrolipoyl)lysine <=> CoA + [Dihydrolipoyllysine-residue (2-methylpropanoyl)transferase] S-(2-methylpropanoyl)dihydrolipoyllysine (R02662, EC 2.3.1.168). Catalysed by 2-oxoisovalerate dehydrogenase E2 component (dihydrolipoyl transacylase): BZ167_17945.
(S)-Methylmalonate semialdehyde => Methylmalonate. (S)-Methylmalonate semialdehyde + NAD+ + H2O <=> Methylmalonate + NADH + H+ (R03869, EC 1.2.1.3). Catalysed by aldehyde dehydrogenase (NAD+): BZ167_10365, BZ167_15680, BZ167_19505.
Acetoacetate <=> Acetoacetyl-CoA. Succinyl-CoA + Acetoacetate <=> Succinate + Acetoacetyl-CoA (R00410, EC 2.8.3.5). Catalysed by 3-oxoacid CoA-transferase subunit A: BZ167_00115; 3-oxoacid CoA-transferase subunit B: BZ167_00120.
L-Valine <=> 3-Methyl-2-oxobutanoic acid. L-Valine + 2-Oxoglutarate <=> 3-Methyl-2-oxobutanoic acid + L-Glutamate (R01214, EC 2.6.1.42). Catalysed by branched-chain amino acid aminotransferase: BZ167_08355, BZ167_10960.
L-Valine <=> 3-Methyl-2-oxobutanoic acid. L-Valine + H2O + NAD+ <=> 3-Methyl-2-oxobutanoic acid + Ammonia + NADH + H+ (R01434, EC 1.4.1.9). Catalysed by leucine dehydrogenase: BZ167_17920.
2-Methyl-3-oxopropanoate => Propanoyl-CoA. 2-Methyl-3-oxopropanoate + CoA + NAD+ <=> Propanoyl-CoA + CO2 + NADH + H+ (R00922, EC 1.2.1.27). Catalysed by malonate-semialdehyde dehydrogenase (acetylating) / methylmalonate-semialdehyde dehydrogenase: BZ167_10425.
L-Isoleucine <=> (S)-3-Methyl-2-oxopentanoic acid. L-Isoleucine + 2-Oxoglutarate <=> (S)-3-Methyl-2-oxopentanoic acid + L-Glutamate (R02199, EC 2.6.1.42). Catalysed by branched-chain amino acid aminotransferase: BZ167_08355, BZ167_10960.
L-3-Aminoisobutanoate <=> (S)-Methylmalonate semialdehyde. L-3-Aminoisobutanoate + 2-Oxoglutarate <=> (S)-Methylmalonate semialdehyde + L-Glutamate (R04188, EC 2.6.1.22). Catalysed by 4-aminobutyrate aminotransferase / (S)-3-amino-2-methylpropionate transaminase / 5-aminovalerate transaminase: BZ167_07640.
